One subsystem of ecModel_batch (SysBioChalmers/EnzymeConstrained_humanModels), a genome-scale metabolic model of Homo sapiens: 3107 reactions and 348 genes (part 11 of 13).

2488. (reversible)
   digalactosylceramidesulfate [Golgi apparatus] => digalactosylceramidesulfate [cytosol]

2489. Extracellular Transport of Digalactosylceramidesulfate, Active Transport, EC 3.6.3.44
   ATP [cytosol] + digalactosylceramidesulfate [cytosol] + H2O [cytosol] => ADP [cytosol] + digalactosylceramidesulfate [extracellular] + H+ [cytosol] + Pi [cytosol]
   Genes: ABCC1

2490. HMR_1672
   7alpha-hydroxycholest-4-en-3-one [cytosol] => 7alpha-hydroxycholest-4-en-3-one [endoplasmic reticulum]

2491. (reversible)
   7alpha-hydroxycholest-4-en-3-one [endoplasmic reticulum] => 7alpha-hydroxycholest-4-en-3-one [cytosol]

2492. Transport of 7Alpha-Hydroxycholest-4-En-3-One, Active Transport
   7alpha-hydroxycholest-4-en-3-one [cytosol] + ATP [cytosol] + H2O [cytosol] => ADP [cytosol] + H+ [cytosol] + Pi [cytosol] + 7alpha-hydroxycholest-4-en-3-one [extracellular]
   Genes: ABCC3

2493. HMR_4765
   bilirubin [cytosol] => bilirubin [endoplasmic reticulum]

2494. (reversible)
   bilirubin [endoplasmic reticulum] => bilirubin [cytosol]

2495. HMR_4878
   UDP-glucose [cytosol] => UDP-glucose [endoplasmic reticulum]

2496. (reversible)
   UDP-glucose [endoplasmic reticulum] => UDP-glucose [cytosol]

2497. HMR_6386
   glucose-6-phosphate [cytosol] + Pi [endoplasmic reticulum] => glucose-6-phosphate [endoplasmic reticulum] + Pi [cytosol]
   Genes: SLC37A4

2498. (reversible) (No1)
   glucose-6-phosphate [endoplasmic reticulum] + 8.3417e-08 prot_P06744 [extracellular] => glucose-6-phosphate [cytosol]
   Genes: GPI

2499. (No1)
   glucose-6-phosphate [cytosol] + 8.3417e-08 prot_P06744 [extracellular] => glucose-6-phosphate [endoplasmic reticulum]
   Genes: GPI

2500. HMR 6629
   retinol [cytosol] => retinol [endoplasmic reticulum]

2501. (reversible)
   retinol [endoplasmic reticulum] => retinol [cytosol]

2502. HMR_7262
   dolichol [cytosol] => dolichol [endoplasmic reticulum]

2503. (reversible)
   dolichol [endoplasmic reticulum] => dolichol [cytosol]

2504. HMR_7963
   estrone-glucuronide [cytosol] => estrone-glucuronide [endoplasmic reticulum]

2505. (reversible)
   estrone-glucuronide [endoplasmic reticulum] => estrone-glucuronide [cytosol]

2506. HMR_7966
   androsterone-glucuronide [cytosol] => androsterone-glucuronide [endoplasmic reticulum]

2507. (reversible)
   androsterone-glucuronide [endoplasmic reticulum] => androsterone-glucuronide [cytosol]

2508. HMR_7981
   etiocholan-3alpha-ol-17-one 3-glucuronide [cytosol] => etiocholan-3alpha-ol-17-one 3-glucuronide [endoplasmic reticulum]

2509. (reversible)
   etiocholan-3alpha-ol-17-one 3-glucuronide [endoplasmic reticulum] => etiocholan-3alpha-ol-17-one 3-glucuronide [cytosol]

2510. HMR_7985
   16-glucuronide-estriol [cytosol] => 16-glucuronide-estriol [endoplasmic reticulum]

2511. (reversible)
   16-glucuronide-estriol [endoplasmic reticulum] => 16-glucuronide-estriol [cytosol]

2512. HMR_7989
   5alpha-dihydrotestosterone-glucuronide [cytosol] => 5alpha-dihydrotestosterone-glucuronide [endoplasmic reticulum]

2513. (reversible)
   5alpha-dihydrotestosterone-glucuronide [endoplasmic reticulum] => 5alpha-dihydrotestosterone-glucuronide [cytosol]

2514. HMR_8234
   sphingosine-1-phosphate [cytosol] => sphingosine-1-phosphate [endoplasmic reticulum]

2515. (reversible)
   sphingosine-1-phosphate [endoplasmic reticulum] => sphingosine-1-phosphate [cytosol]

2516. Export Mediated by ATP Binding Cassette (ABC) Transporters, EC 3.6.3.44
   ATP [cytosol] + H2O [cytosol] + sphingosine-1-phosphate [cytosol] => ADP [cytosol] + H+ [cytosol] + Pi [cytosol] + sphingosine-1-phosphate [extracellular]
   Genes: ABCC1

2517. HMR_8239
   sphinganine-1-phosphate [cytosol] => sphinganine-1-phosphate [endoplasmic reticulum]

2518. (reversible)
   sphinganine-1-phosphate [endoplasmic reticulum] => sphinganine-1-phosphate [cytosol]

2519. HMR_8350
   D-glucurono-6,3-lactone [cytosol] => D-glucurono-6,3-lactone [endoplasmic reticulum]

2520. (reversible)
   D-glucurono-6,3-lactone [endoplasmic reticulum] => D-glucurono-6,3-lactone [cytosol]

2521. HMR_8851
   testosterone glucuronide [cytosol] => testosterone glucuronide [endoplasmic reticulum]

2522. (reversible)
   testosterone glucuronide [endoplasmic reticulum] => testosterone glucuronide [cytosol]

2523. HMR_8855
   thromboxane A2 [cytosol] => thromboxane A2 [endoplasmic reticulum]

2524. (reversible)
   thromboxane A2 [endoplasmic reticulum] => thromboxane A2 [cytosol]

2525. O-Acetylcarnintine Transport into Mitochondria via Diffusion, EC 3.1.3.2
   O-acetylcarnitine [cytosol] => O-acetylcarnitine [mitochondria]
   Genes: SLC25A20

2526. O-Acetylcarnintine Transport into Mitochondria via Diffusion (reversible), EC 3.1.3.2
   O-acetylcarnitine [mitochondria] => O-acetylcarnitine [cytosol]
   Genes: SLC25A20

2527. Transport of O-Acetylcarnitine
   Na+ [cytosol] + O-acetylcarnitine [cytosol] => Na+ [extracellular] + O-acetylcarnitine [extracellular]
   Genes: SLC22A5

2528. Transport of O-Acetylcarnitine (reversible)
   Na+ [extracellular] + O-acetylcarnitine [extracellular] => Na+ [cytosol] + O-acetylcarnitine [cytosol]
   Genes: SLC22A5

2529. Transport of Acetylcarnitine from Peroxisomes to Cytosol (reversible)
   O-acetylcarnitine [cytosol] => O-acetylcarnitine [peroxisome]
   Genes: SLC25A20

2530. Transport of Acetylcarnitine from Peroxisomes to Cytosol
   O-acetylcarnitine [peroxisome] => O-acetylcarnitine [cytosol]
   Genes: SLC25A20

2531. Glucuronidated Compound Transport
   bilirubin-bisglucuronoside [cytosol] => bilirubin-bisglucuronoside [endoplasmic reticulum]

2532. Glucuronidated Compound Transport (reversible)
   bilirubin-bisglucuronoside [endoplasmic reticulum] => bilirubin-bisglucuronoside [cytosol]

2533. Bile Acid Intracellular Transport, EC 1.14.19.1
   glycochenodeoxycholate [extracellular] => glycochenodeoxycholate [cytosol]

2534. Bile Acid Intracellular Transport (reversible), EC 1.14.19.1
   glycochenodeoxycholate [cytosol] => glycochenodeoxycholate [extracellular]

2535. Lipid, Flip-Flop Intracellular Transport, EC 6.3.2.17
   farnesyl-PP [peroxisome] => farnesyl-PP [endoplasmic reticulum]

2536. Lipid, Flip-Flop Intracellular Transport (reversible), EC 6.3.2.17
   farnesyl-PP [endoplasmic reticulum] => farnesyl-PP [peroxisome]

2537. Transport of Pristanal, Peroxisomal
   2(S)-pristanal [peroxisome] => 2(S)-pristanal [cytosol]

2538. Transport of Pristanal, Peroxisomal (reversible)
   2(S)-pristanal [cytosol] => 2(S)-pristanal [peroxisome]

2539. Ser/Thr Transport (from Golgi to Lysosome)
   Protein-Linked Serine Or Threonine Residue (O-Glycosylation Site) [Golgi apparatus] => Protein-Linked Serine Or Threonine Residue (O-Glycosylation Site) [lysosome]

2540. Ser/Thr Transport (from Golgi to Lysosome) (reversible)
   Protein-Linked Serine Or Threonine Residue (O-Glycosylation Site) [lysosome] => Protein-Linked Serine Or Threonine Residue (O-Glycosylation Site) [Golgi apparatus]

2541. 27 Trihydroxy Cholesterol Transport
   cholest-5-ene-3beta,7alpha,27-triol [cytosol] => cholest-5-ene-3beta,7alpha,27-triol [extracellular]

2542. 27 Trihydroxy Cholesterol Transport (reversible)
   cholest-5-ene-3beta,7alpha,27-triol [extracellular] => cholest-5-ene-3beta,7alpha,27-triol [cytosol]

2543. ATP-Binding Cassette (ABC) Tcdb:3.A.1.203.3
   ATP [cytosol] + H2O [cytosol] + palmitate [cytosol] => ADP [cytosol] + H+ [cytosol] + palmitate [peroxisome] + Pi [cytosol]
   Genes: ABCD1

2544. Transport of Dimethylnonanoylcarnitine from Peroxisomes to Cytosol
   4,8-dimethylnonanoylcarnitine [peroxisome] => 4,8-dimethylnonanoylcarnitine [cytosol]
   Genes: SLC25A20

2545. Transport of Dimethylnonanoylcarnitine from Peroxisomes to Cytosol (reversible)
   4,8-dimethylnonanoylcarnitine [cytosol] => 4,8-dimethylnonanoylcarnitine [peroxisome]
   Genes: SLC25A20

2546. Transport of Phytanoylcoa from Cytosol to Peroxisomes.
   ATP [cytosol] + H2O [cytosol] + phytanoyl-CoA [cytosol] => ADP [cytosol] + H+ [cytosol] + phytanoyl-CoA [peroxisome] + Pi [cytosol]
   Genes: ABCD3

2547. (reversible) (No1)
   phytanoyl-CoA [peroxisome] + 1.4172e-07 prot_P22307 [extracellular] => phytanoyl-CoA [cytosol]
   Genes: SCP2

2548. (No1)
   phytanoyl-CoA [cytosol] + 1.4172e-07 prot_P22307 [extracellular] => phytanoyl-CoA [peroxisome]
   Genes: SCP2

2549. Transport of Octadecenoyl Coeznyme A into the Enterocytes
   2 oleate [cytosol] => 2 oleate [endoplasmic reticulum]
   Genes: FABP1

2550. Transport of Octadecenoyl Coeznyme A into the Enterocytes (reversible)
   2 oleate [endoplasmic reticulum] => 2 oleate [cytosol]
   Genes: FABP1

2551. Transport of Lysophosphatidylethanolamine
   2 PE-LD pool [cytosol] => 2 PE-LD pool [endoplasmic reticulum]
   Genes: FABP1

2552. Transport of Lysophosphatidylethanolamine (reversible)
   2 PE-LD pool [endoplasmic reticulum] => 2 PE-LD pool [cytosol]
   Genes: FABP1

2553. Phosphatidylethanolamine Flippase (No1)
   ATP [cytosol] + H2O [cytosol] + PE-LD pool [cytosol] + 2.1786e-06 prot_Q9Y2Q0 [extracellular] => ADP [cytosol] + H+ [cytosol] + PE-LD pool [mitochondria] + Pi [cytosol]
   Genes: ATP8A1

2554. Transport of Palmitoyl Coenzyme A
   2 palmitoyl-CoA [cytosol] => 2 palmitoyl-CoA [endoplasmic reticulum]
   Genes: FABP1

2555. Transport of Palmitoyl Coenzyme A (reversible)
   2 palmitoyl-CoA [endoplasmic reticulum] => 2 palmitoyl-CoA [cytosol]
   Genes: FABP1

2556. Transport of Cystine
   L-cystathionine [extracellular] => L-cystathionine [cytosol]

2557. Transport of Cystine (reversible)
   L-cystathionine [cytosol] => L-cystathionine [extracellular]

2558. Transport of Hippurate (Benzoylglycine), Extracellular
   hippurate [cytosol] => hippurate [extracellular]

2559. Transport of Hippurate (Benzoylglycine), Extracellular (reversible)
   hippurate [extracellular] => hippurate [cytosol]

2560. Transport of 13(S)-HPODE, Diffusion
   13(S)-HPODE [cytosol] => 13(S)-HPODE [extracellular]

2561. Transport of 13(S)-HPODE, Diffusion (reversible)
   13(S)-HPODE [extracellular] => 13(S)-HPODE [cytosol]

2562. Transport of Homogentisate
   homogentisate [cytosol] => homogentisate [extracellular]

2563. Transport of Homogentisate (reversible)
   homogentisate [extracellular] => homogentisate [cytosol]

2564. Transport of Erythro-5-Hydroxy-L-Lysinium, Diffusion
   L-hydroxylysine [cytosol] => L-hydroxylysine [extracellular]

2565. Transport of Erythro-5-Hydroxy-L-Lysinium, Diffusion (reversible)
   L-hydroxylysine [extracellular] => L-hydroxylysine [cytosol]

2566. Transport of Trehalose, Reversible
   trehalose [extracellular] => trehalose [cytosol]

2567. Transport of Trehalose, Reversible (reversible)
   trehalose [cytosol] => trehalose [extracellular]

2568. Transport of 1-Gamma-Linolenoyl-Cholesterol, Cholesterol-Ester (18:3, Delta 6, 9, 12)
   1-Gamma-Linolenoyl-Cholesterol, Cholesterol-Ester (18:3, Delta 6, 9, 12) [extracellular] => 1-Gamma-Linolenoyl-Cholesterol, Cholesterol-Ester (18:3, Delta 6, 9, 12) [cytosol]

2569. Intracellular Transport of 1-Gamma-Linolenoyl-Cholesterol, Cholesterol-Ester (18:3, Delta 6, 9, 12)
   1-Gamma-Linolenoyl-Cholesterol, Cholesterol-Ester (18:3, Delta 6, 9, 12) [cytosol] => 1-Gamma-Linolenoyl-Cholesterol, Cholesterol-Ester (18:3, Delta 6, 9, 12) [lysosome]

2570. Intracellular Transport of 1-Gamma-Linolenoyl-Cholesterol, Cholesterol-Ester (18:3, Delta 6, 9, 12) (reversible)
   1-Gamma-Linolenoyl-Cholesterol, Cholesterol-Ester (18:3, Delta 6, 9, 12) [lysosome] => 1-Gamma-Linolenoyl-Cholesterol, Cholesterol-Ester (18:3, Delta 6, 9, 12) [cytosol]

2571. Transport of 1-Gamma-Linolenoyl-Cholesterol, Cholesterol-Ester (18:3, Delta 6, 9, 12) (reversible)
   1-Gamma-Linolenoyl-Cholesterol, Cholesterol-Ester (18:3, Delta 6, 9, 12) [cytosol] => 1-Gamma-Linolenoyl-Cholesterol, Cholesterol-Ester (18:3, Delta 6, 9, 12) [extracellular]

2572. Transport of 1-Gamma-Linolenoyl-Cholesterol, Cholesterol-Ester (18:2, Delta 9, 12)
   1-Linoleoyl-Cholesterol, Cholesterol-Ester (18:2, Delta 9, 12) [extracellular] => 1-Linoleoyl-Cholesterol, Cholesterol-Ester (18:2, Delta 9, 12) [cytosol]

2573. Intracellular Transport of 1-Linoleoyl-Cholesterol, Cholesterol-Ester (18:2, Delta 9, 12)
   1-Linoleoyl-Cholesterol, Cholesterol-Ester (18:2, Delta 9, 12) [cytosol] => 1-Linoleoyl-Cholesterol, Cholesterol-Ester (18:2, Delta 9, 12) [lysosome]

2574. Intracellular Transport of 1-Linoleoyl-Cholesterol, Cholesterol-Ester (18:2, Delta 9, 12) (reversible)
   1-Linoleoyl-Cholesterol, Cholesterol-Ester (18:2, Delta 9, 12) [lysosome] => 1-Linoleoyl-Cholesterol, Cholesterol-Ester (18:2, Delta 9, 12) [cytosol]

2575. Transport of 1-Gamma-Linolenoyl-Cholesterol, Cholesterol-Ester (18:2, Delta 9, 12) (reversible)
   1-Linoleoyl-Cholesterol, Cholesterol-Ester (18:2, Delta 9, 12) [cytosol] => 1-Linoleoyl-Cholesterol, Cholesterol-Ester (18:2, Delta 9, 12) [extracellular]

2576. Transport of 1-Vaccenoyl-Cholesterol, Cholesterol-Ester (18:1, Delta 11)
   1-Vaccenoyl-Cholesterol, Cholesterol-Ester (18:1, Delta 11) [extracellular] => 1-Vaccenoyl-Cholesterol, Cholesterol-Ester (18:1, Delta 11) [cytosol]

2577. Intracellular Transport of 1-Vaccenoyl-Cholesterol, Cholesterol-Ester (18:1, Delta 11)
   1-Vaccenoyl-Cholesterol, Cholesterol-Ester (18:1, Delta 11) [cytosol] => 1-Vaccenoyl-Cholesterol, Cholesterol-Ester (18:1, Delta 11) [lysosome]

2578. Intracellular Transport of 1-Vaccenoyl-Cholesterol, Cholesterol-Ester (18:1, Delta 11) (reversible)
   1-Vaccenoyl-Cholesterol, Cholesterol-Ester (18:1, Delta 11) [lysosome] => 1-Vaccenoyl-Cholesterol, Cholesterol-Ester (18:1, Delta 11) [cytosol]

2579. Transport of 1-Vaccenoyl-Cholesterol, Cholesterol-Ester (18:1, Delta 11) (reversible)
   1-Vaccenoyl-Cholesterol, Cholesterol-Ester (18:1, Delta 11) [cytosol] => 1-Vaccenoyl-Cholesterol, Cholesterol-Ester (18:1, Delta 11) [extracellular]

2580. Transport of 1-Timnodnoyl-Cholesterol, Cholesterol-Ester (20:5, Delta 5, 8, 11, 14, 17)
   1-Timnodnoyl-Cholesterol, Cholesterol-Ester (20:5, Delta 5,8,11,14,17) [extracellular] => 1-Timnodnoyl-Cholesterol, Cholesterol-Ester (20:5, Delta 5,8,11,14,17) [cytosol]

2581. Intracellular Transport of 1-Timnodnoyl-Cholesterol, Cholesterol-Ester (20:5, Delta 5, 8, 11, 14, 17)
   1-Timnodnoyl-Cholesterol, Cholesterol-Ester (20:5, Delta 5,8,11,14,17) [cytosol] => 1-Timnodnoyl-Cholesterol, Cholesterol-Ester (20:5, Delta 5,8,11,14,17) [lysosome]

2582. Intracellular Transport of 1-Timnodnoyl-Cholesterol, Cholesterol-Ester (20:5, Delta 5, 8, 11, 14, 17) (reversible)
   1-Timnodnoyl-Cholesterol, Cholesterol-Ester (20:5, Delta 5,8,11,14,17) [lysosome] => 1-Timnodnoyl-Cholesterol, Cholesterol-Ester (20:5, Delta 5,8,11,14,17) [cytosol]

2583. Transport of 1-Timnodnoyl-Cholesterol, Cholesterol-Ester (20:5, Delta 5, 8, 11, 14, 17) (reversible)
   1-Timnodnoyl-Cholesterol, Cholesterol-Ester (20:5, Delta 5,8,11,14,17) [cytosol] => 1-Timnodnoyl-Cholesterol, Cholesterol-Ester (20:5, Delta 5,8,11,14,17) [extracellular]

2584. Transport of Cholesteryl Arachidonate, Cholesterol-Ester (20:4, Delta 5, 8, 11, 14)
   Cholesteryl Arachidonate, Cholesterol-Ester (20:4, Delta 5,8,11,14) [extracellular] => Cholesteryl Arachidonate, Cholesterol-Ester (20:4, Delta 5,8,11,14) [cytosol]

2585. Intracellular Transport of Cholesteryl Arachidonate, Cholesterol-Ester (20:4, Delta 5, 8, 11, 14)
   Cholesteryl Arachidonate, Cholesterol-Ester (20:4, Delta 5,8,11,14) [cytosol] => Cholesteryl Arachidonate, Cholesterol-Ester (20:4, Delta 5,8,11,14) [lysosome]

2586. Intracellular Transport of Cholesteryl Arachidonate, Cholesterol-Ester (20:4, Delta 5, 8, 11, 14) (reversible)
   Cholesteryl Arachidonate, Cholesterol-Ester (20:4, Delta 5,8,11,14) [lysosome] => Cholesteryl Arachidonate, Cholesterol-Ester (20:4, Delta 5,8,11,14) [cytosol]

2587. Transport of Cholesteryl Arachidonate, Cholesterol-Ester (20:4, Delta 5, 8, 11, 14) (reversible)
   Cholesteryl Arachidonate, Cholesterol-Ester (20:4, Delta 5,8,11,14) [cytosol] => Cholesteryl Arachidonate, Cholesterol-Ester (20:4, Delta 5,8,11,14) [extracellular]

2588. Transport of Cholesteryl Docosahexanoate, Cholesterol-Ester (22:6, Delta 4, 7, 10, 13, 16, 19)
   Cholesteryl Docosahexanoate, Cholesterol-Ester (22:6, Delta 4,7,10,13,16,19) [extracellular] => Cholesteryl Docosahexanoate, Cholesterol-Ester (22:6, Delta 4,7,10,13,16,19) [cytosol]

2589. Intracellular Transport of Cholesteryl Docosahexanoate, Cholesterol-Ester (22:6, Delta 4, 7, 10, 13, 16, 19)
   Cholesteryl Docosahexanoate, Cholesterol-Ester (22:6, Delta 4,7,10,13,16,19) [cytosol] => Cholesteryl Docosahexanoate, Cholesterol-Ester (22:6, Delta 4,7,10,13,16,19) [lysosome]

2590. Intracellular Transport of Cholesteryl Docosahexanoate, Cholesterol-Ester (22:6, Delta 4, 7, 10, 13, 16, 19) (reversible)
   Cholesteryl Docosahexanoate, Cholesterol-Ester (22:6, Delta 4,7,10,13,16,19) [lysosome] => Cholesteryl Docosahexanoate, Cholesterol-Ester (22:6, Delta 4,7,10,13,16,19) [cytosol]

2591. Transport of Cholesteryl Docosahexanoate, Cholesterol-Ester (22:6, Delta 4, 7, 10, 13, 16, 19) (reversible)
   Cholesteryl Docosahexanoate, Cholesterol-Ester (22:6, Delta 4,7,10,13,16,19) [cytosol] => Cholesteryl Docosahexanoate, Cholesterol-Ester (22:6, Delta 4,7,10,13,16,19) [extracellular]

2592. Transport of Phosphorylase-Limit Dextrin
   glycogenin G4G4 [cytosol] => glycogenin G4G4 [extracellular]

2593. Transport of Phosphorylase-Limit Dextrin (reversible)
   glycogenin G4G4 [extracellular] => glycogenin G4G4 [cytosol]

2594. Transport of 3Alpha, 7Alpha, 12Alpha-Trihydroxy-5Beta-Cholestanoate, Active Transport
   3alpha,7alpha,12alpha-trihydroxy-5beta-cholestanate [cytosol] + ATP [cytosol] + H2O [cytosol] => ADP [cytosol] + H+ [cytosol] + Pi [cytosol] + 3alpha,7alpha,12alpha-trihydroxy-5beta-cholestanate [extracellular]
   Genes: ABCC3

2595. Transport of 3Alpha, 7Alpha, 12Alpha-Trihydroxy-5Beta-Cholestanoate, Sodium Symport (reversible)
   Na+ [extracellular] + 3alpha,7alpha,12alpha-trihydroxy-5beta-cholestanate [extracellular] => 3alpha,7alpha,12alpha-trihydroxy-5beta-cholestanate [cytosol] + Na+ [cytosol]
   Genes: SLC10A1

2596. Transport of 3Alpha, 7Alpha, 12Alpha-Trihydroxy-5Beta-Cholestanoate, Sodium Symport
   3alpha,7alpha,12alpha-trihydroxy-5beta-cholestanate [cytosol] + Na+ [cytosol] => Na+ [extracellular] + 3alpha,7alpha,12alpha-trihydroxy-5beta-cholestanate [extracellular]
   Genes: SLC10A1

2597. (arm)
   3alpha,7alpha,12alpha-trihydroxy-5beta-cholestanate => pmet_HMR_1619  (cytosol)
   Genes: SLC27A5 or SLC27A2

2598. (No1)
   pmet_HMR_1619 [cytosol] + 0.00017815 prot_Q9Y2P5 [extracellular] => 3alpha,7alpha,12alpha-trihydroxy-5beta-cholestanate [endoplasmic reticulum]
   Genes: SLC27A5

2599. (reversible) (arm)
   3alpha,7alpha,12alpha-trihydroxy-5beta-cholestanate => pmet_HMR_1619_REV  (endoplasmic reticulum)
   Genes: SLC27A5 or SLC27A2

2600. (reversible) (No1)
   0.00017815 prot_Q9Y2P5 [extracellular] + pmet_HMR_1619_REV [endoplasmic reticulum] => 3alpha,7alpha,12alpha-trihydroxy-5beta-cholestanate [cytosol]
   Genes: SLC27A5

2601. (arm)
   3alpha,7alpha,12alpha-trihydroxy-5beta-cholestanate => pmet_HMR_1620  (cytosol)
   Genes: SLC27A5 or SLC27A2

2602. (No1)
   0.00017815 prot_Q9Y2P5 [extracellular] + pmet_HMR_1620 [cytosol] => 3alpha,7alpha,12alpha-trihydroxy-5beta-cholestanate [mitochondria]
   Genes: SLC27A5

2603. (reversible) (arm)
   3alpha,7alpha,12alpha-trihydroxy-5beta-cholestanate => pmet_HMR_1620_REV  (mitochondria)
   Genes: SLC27A5 or SLC27A2

2604. (reversible) (No1)
   0.00017815 prot_Q9Y2P5 [extracellular] + pmet_HMR_1620_REV [mitochondria] => 3alpha,7alpha,12alpha-trihydroxy-5beta-cholestanate [cytosol]
   Genes: SLC27A5

2605. (reversible) (No2)
   0.00023148 prot_O14975 [extracellular] + pmet_HMR_1620_REV [mitochondria] => 3alpha,7alpha,12alpha-trihydroxy-5beta-cholestanate [cytosol]
   Genes: SLC27A2

2606. (No2)
   0.00023148 prot_O14975 [extracellular] + pmet_HMR_1620 [cytosol] => 3alpha,7alpha,12alpha-trihydroxy-5beta-cholestanate [mitochondria]
   Genes: SLC27A2

2607. (reversible) (No2)
   0.00023148 prot_O14975 [extracellular] + pmet_HMR_1619_REV [endoplasmic reticulum] => 3alpha,7alpha,12alpha-trihydroxy-5beta-cholestanate [cytosol]
   Genes: SLC27A2

2608. (No2)
   0.00023148 prot_O14975 [extracellular] + pmet_HMR_1619 [cytosol] => 3alpha,7alpha,12alpha-trihydroxy-5beta-cholestanate [endoplasmic reticulum]
   Genes: SLC27A2

2609. Transport of Phenylpyruvate via Proton Symport
   H+ [extracellular] + phenylpyruvate [extracellular] => H+ [cytosol] + phenylpyruvate [cytosol]
   Genes: SLC16A7 or SLC16A3 or SLC16A1

2610. Transport of Phenylpyruvate via Proton Symport (reversible)
   H+ [cytosol] + phenylpyruvate [cytosol] => H+ [extracellular] + phenylpyruvate [extracellular]
   Genes: SLC16A7 or SLC16A3 or SLC16A1

2611. Transport of Phenylpyruvate via Proton Symport, Mitochondrial (reversible)
   H+ [cytosol] + phenylpyruvate [cytosol] => H+ [mitochondria] + phenylpyruvate [mitochondria]
   Genes: MPC1 and MPC2

2612. Transport of Phenylpyruvate via Proton Symport, Mitochondrial
   H+ [mitochondria] + phenylpyruvate [mitochondria] => H+ [cytosol] + phenylpyruvate [cytosol]
   Genes: MPC1 and MPC2

2613. Transport of 2-Linoleoylglycerophosphocholine, Vescicular
   2-Linoleoylglycerophosphocholine [extracellular] => 2-Linoleoylglycerophosphocholine [cytosol]

2614. Transport of 2-Linoleoylglycerophosphocholine (No1)
   ATP [cytosol] + H2O [cytosol] + 2-Linoleoylglycerophosphocholine [cytosol] + 2.1786e-06 prot_O43520 [extracellular] => ADP [cytosol] + H+ [cytosol] + Pi [cytosol] + 2-Linoleoylglycerophosphocholine [extracellular]
   Genes: ATP8B1

2615. Transport of 2-Oleoylglycerophosphocholine, Vescicular
   2-Oleoylglycerophosphocholine [extracellular] => 2-Oleoylglycerophosphocholine [cytosol]

2616. Transport of 2-Oleoylglycerophosphocholine (No1)
   ATP [cytosol] + H2O [cytosol] + 2-Oleoylglycerophosphocholine [cytosol] + 2.1786e-06 prot_O43520 [extracellular] => ADP [cytosol] + H+ [cytosol] + Pi [cytosol] + 2-Oleoylglycerophosphocholine [extracellular]
   Genes: ATP8B1

2617. Transport of 2-Stearoylglycerophosphocholine, Vescicular
   2-Stearoylglycerophosphocholine [extracellular] => 2-Stearoylglycerophosphocholine [cytosol]

2618. Transport of 2-Stearoylglycerophosphocholine (No1)
   ATP [cytosol] + H2O [cytosol] + 2-Stearoylglycerophosphocholine [cytosol] + 2.1786e-06 prot_O43520 [extracellular] => ADP [cytosol] + H+ [cytosol] + Pi [cytosol] + 2-Stearoylglycerophosphocholine [extracellular]
   Genes: ATP8B1

2619. Transport of 1-Arachidonoyl-Glycero-3-Phosphocholine, Vescicular
   1-Arachidonoyl-Glycero-3-Phosphocholine [extracellular] => 1-Arachidonoyl-Glycero-3-Phosphocholine [cytosol]

2620. Transport of 1-Arachidonoyl-Glycero-3-Phosphocholine (No1)
   ATP [cytosol] + H2O [cytosol] + 1-Arachidonoyl-Glycero-3-Phosphocholine [cytosol] + 2.1786e-06 prot_O43520 [extracellular] => ADP [cytosol] + H+ [cytosol] + Pi [cytosol] + 1-Arachidonoyl-Glycero-3-Phosphocholine [extracellular]
   Genes: ATP8B1

2621. Transport of 1-Docosahexaenoylglycerophosphocholine, Vescicular
   1-Docosahexaenoylglycerophosphocholine [extracellular] => 1-Docosahexaenoylglycerophosphocholine [cytosol]

2622. Transport of 1-Docosahexaenoylglycerophosphocholine (No1)
   ATP [cytosol] + H2O [cytosol] + 1-Docosahexaenoylglycerophosphocholine [cytosol] + 2.1786e-06 prot_O43520 [extracellular] => ADP [cytosol] + H+ [cytosol] + Pi [cytosol] + 1-Docosahexaenoylglycerophosphocholine [extracellular]
   Genes: ATP8B1

2623. Transport of 1-Eicosadienoylglycerophosphocholine (Delta 11, 14), Vescicular
   1-Eicosadienoylglycerophosphocholine (Delta 11,14) [extracellular] => 1-Eicosadienoylglycerophosphocholine (Delta 11,14) [cytosol]

2624. Transport of 1-Eicosadienoylglycerophosphocholine (Delta 11, 14) (No1)
   ATP [cytosol] + H2O [cytosol] + 1-Eicosadienoylglycerophosphocholine (Delta 11,14) [cytosol] + 2.1786e-06 prot_O43520 [extracellular] => ADP [cytosol] + H+ [cytosol] + Pi [cytosol] + 1-Eicosadienoylglycerophosphocholine (Delta 11,14) [extracellular]
   Genes: ATP8B1

2625. Transport of 1-Eicosatrienoylglycerophosphocholine (Delta 11, 14, 17), Vescicular
   1-Eicosatrienoylglycerophosphocholine (Delta 11, 14, 17) [extracellular] => 1-Eicosatrienoylglycerophosphocholine (Delta 11, 14, 17) [cytosol]

2626. Transport of 1-Eicosatrienoylglycerophosphocholine (Delta 11, 14, 17) (No1)
   ATP [cytosol] + H2O [cytosol] + 1-Eicosatrienoylglycerophosphocholine (Delta 11, 14, 17) [cytosol] + 2.1786e-06 prot_O43520 [extracellular] => ADP [cytosol] + H+ [cytosol] + Pi [cytosol] + 1-Eicosatrienoylglycerophosphocholine (Delta 11, 14, 17) [extracellular]
   Genes: ATP8B1

2627. Transport of 1-Heptadecanoylglycerophosphocholine, Vescicular
   1-Heptadecanoylglycerophosphocholine [extracellular] => 1-Heptadecanoylglycerophosphocholine [cytosol]

2628. Transport of 1-Heptadecanoylglycerophosphocholine (No1)
   ATP [cytosol] + H2O [cytosol] + 1-Heptadecanoylglycerophosphocholine [cytosol] + 2.1786e-06 prot_O43520 [extracellular] => ADP [cytosol] + H+ [cytosol] + Pi [cytosol] + 1-Heptadecanoylglycerophosphocholine [extracellular]
   Genes: ATP8B1

2629. Transport of 1-Linoleoylglycerophosphocholine (Delta 9, 12), Vescicular, EC 3.6.3.44, 3.6.3.1
   1-Linoleoylglycerophosphocholine (Delta 9,12) [extracellular] => 1-Linoleoylglycerophosphocholine (Delta 9,12) [cytosol]

2630. Transport of 1-Linoleoylglycerophosphocholine (Delta 9, 12) (No1)
   ATP [cytosol] + H2O [cytosol] + 1-Linoleoylglycerophosphocholine (Delta 9,12) [cytosol] + 2.1786e-06 prot_O43520 [extracellular] => ADP [cytosol] + H+ [cytosol] + Pi [cytosol] + 1-Linoleoylglycerophosphocholine (Delta 9,12) [extracellular]
   Genes: ATP8B1

2631. Transport of 1-Myristoylglycerophosphocholine, Vescicular
   1-Myristoylglycerophosphocholine [extracellular] => 1-Myristoylglycerophosphocholine [cytosol]

2632. Transport of 1-Myristoylglycerophosphocholine (No1)
   ATP [cytosol] + H2O [cytosol] + 1-Myristoylglycerophosphocholine [cytosol] + 2.1786e-06 prot_O43520 [extracellular] => ADP [cytosol] + H+ [cytosol] + Pi [cytosol] + 1-Myristoylglycerophosphocholine [extracellular]
   Genes: ATP8B1

2633. Transport of 1-Pentadecanoylglycerophosphocholine, Sn1-Lpc (15:0), Vescicular
   1-Pentadecanoylglycerophosphocholine, Sn1-Lpc (15:0) [extracellular] => 1-Pentadecanoylglycerophosphocholine, Sn1-Lpc (15:0) [cytosol]

2634. Transport of 1-Pentadecanoylglycerophosphocholine, Sn1-Lpc (15:0) (No1)
   ATP [cytosol] + H2O [cytosol] + 1-Pentadecanoylglycerophosphocholine, Sn1-Lpc (15:0) [cytosol] + 2.1786e-06 prot_O43520 [extracellular] => ADP [cytosol] + H+ [cytosol] + Pi [cytosol] + 1-Pentadecanoylglycerophosphocholine, Sn1-Lpc (15:0) [extracellular]
   Genes: ATP8B1

2635. Transport of 1-Octadeca-Trienoylglycerophosphocholine, Sn1-Lpc (18:3, Delta 9, 12, 15), Vescicular
   1-Octadeca-Trienoylglycerophosphocholine, Sn1-Lpc (18:3, Delta 9, 12, 15) [extracellular] => 1-Octadeca-Trienoylglycerophosphocholine, Sn1-Lpc (18:3, Delta 9, 12, 15) [cytosol]

2636. Transport of 1-Octadeca-Trienoylglycerophosphocholine, Sn1-Lpc (18:3, Delta 9, 12, 15) (No1)
   ATP [cytosol] + H2O [cytosol] + 1-Octadeca-Trienoylglycerophosphocholine, Sn1-Lpc (18:3, Delta 9, 12, 15) [cytosol] + 2.1786e-06 prot_O43520 [extracellular] => ADP [cytosol] + H+ [cytosol] + Pi [cytosol] + 1-Octadeca-Trienoylglycerophosphocholine, Sn1-Lpc (18:3, Delta 9, 12, 15) [extracellular]
   Genes: ATP8B1

2637. Transport of 1-Octadeca-Trienoylglycerophosphocholine, Sn1-Lpc (18:3, Delta 6, 9, 12), Vescicular
   1-Octadeca-Trienoylglycerophosphocholine, Sn1-Lpc (18:3, Delta 6, 9, 12) [extracellular] => 1-Octadeca-Trienoylglycerophosphocholine, Sn1-Lpc (18:3, Delta 6, 9, 12) [cytosol]

2638. Transport of 1-Octadeca-Trienoylglycerophosphocholine, Sn1-Lpc (18:3, Delta 6, 9, 12) (No1)
   ATP [cytosol] + H2O [cytosol] + 1-Octadeca-Trienoylglycerophosphocholine, Sn1-Lpc (18:3, Delta 6, 9, 12) [cytosol] + 2.1786e-06 prot_O43520 [extracellular] => ADP [cytosol] + H+ [cytosol] + Pi [cytosol] + 1-Octadeca-Trienoylglycerophosphocholine, Sn1-Lpc (18:3, Delta 6, 9, 12) [extracellular]
   Genes: ATP8B1

2639. Transport of 1-NoNADecanoylglycerophosphocholine, Sn1-Lpc (19:0), Vescicular, EC 3.6.3.44, 3.6.3.1
   1-Nonadecanoylglycerophosphocholine, Sn1-Lpc (19:0) [extracellular] => 1-Nonadecanoylglycerophosphocholine, Sn1-Lpc (19:0) [cytosol]

2640. Transport of 1-NoNADecanoylglycerophosphocholine, Sn1-Lpc (19:0) (No1)
   ATP [cytosol] + H2O [cytosol] + 1-Nonadecanoylglycerophosphocholine, Sn1-Lpc (19:0) [cytosol] + 2.1786e-06 prot_O43520 [extracellular] => ADP [cytosol] + H+ [cytosol] + Pi [cytosol] + 1-Nonadecanoylglycerophosphocholine, Sn1-Lpc (19:0) [extracellular]
   Genes: ATP8B1

2641. Transport of 1-Eicosenoylglycerophosphocholine (Delta 11) , Sn1-Lpc (20:1), Vescicular, EC 3.6.3.44, 3.6.3.1
   1-Eicosenoylglycerophosphocholine (Delta 11) ,Sn1-Lpc (20:1) [extracellular] => 1-Eicosenoylglycerophosphocholine (Delta 11) ,Sn1-Lpc (20:1) [cytosol]

2642. Transport of 1-Eicosenoylglycerophosphocholine (Delta 11) , Sn1-Lpc (20:1) (No1)
   ATP [cytosol] + H2O [cytosol] + 1-Eicosenoylglycerophosphocholine (Delta 11) ,Sn1-Lpc (20:1) [cytosol] + 2.1786e-06 prot_O43520 [extracellular] => ADP [cytosol] + H+ [cytosol] + Pi [cytosol] + 1-Eicosenoylglycerophosphocholine (Delta 11) ,Sn1-Lpc (20:1) [extracellular]
   Genes: ATP8B1

2643. Transport of 1-Dihomo-Linolenoylglycerophosphocholine (20:3, Delta 8, 11, 14), Lysopc A C20:3, Vescicular, EC 3.6.3.44, 3.6.3.1
   1-Dihomo-Linolenoylglycerophosphocholine (20:3, Delta 8, 11, 14), Lysopc A C20:3 [extracellular] => 1-Dihomo-Linolenoylglycerophosphocholine (20:3, Delta 8, 11, 14), Lysopc A C20:3 [cytosol]

2644. Transport of 1-Dihomo-Linolenoylglycerophosphocholine (20:3, Delta 8, 11, 14), Lysopc A C20:3 (No1)
   ATP [cytosol] + H2O [cytosol] + 1-Dihomo-Linolenoylglycerophosphocholine (20:3, Delta 8, 11, 14), Lysopc A C20:3 [cytosol] + 2.1786e-06 prot_O43520 [extracellular] => ADP [cytosol] + H+ [cytosol] + Pi [cytosol] + 1-Dihomo-Linolenoylglycerophosphocholine (20:3, Delta 8, 11, 14), Lysopc A C20:3 [extracellular]
   Genes: ATP8B1

2645. Transport of 1-Eicosatetraenoylglycerophosphocholine (Delta 8, 11, 14, 17), Sn1-Lpc (20:4), Vescicular, EC 3.6.3.44, 3.6.3.1
   1-Eicosatetraenoylglycerophosphocholine (Delta 8, 11, 14, 17), Sn1-Lpc (20:4) [extracellular] => 1-Eicosatetraenoylglycerophosphocholine (Delta 8, 11, 14, 17), Sn1-Lpc (20:4) [cytosol]

2646. Transport of 1-Eicosatetraenoylglycerophosphocholine (Delta 8, 11, 14, 17), Sn1-Lpc (20:4) (No1)
   ATP [cytosol] + H2O [cytosol] + 1-Eicosatetraenoylglycerophosphocholine (Delta 8, 11, 14, 17), Sn1-Lpc (20:4) [cytosol] + 2.1786e-06 prot_O43520 [extracellular] => ADP [cytosol] + H+ [cytosol] + Pi [cytosol] + 1-Eicosatetraenoylglycerophosphocholine (Delta 8, 11, 14, 17), Sn1-Lpc (20:4) [extracellular]
   Genes: ATP8B1

2647. Transport of 1-Eicosapentenoylglycerophosphocholine (Delta 5, 8, 11, 14, 17), Sn1-Lpc (20:5), Vescicular, EC 3.6.3.44, 3.6.3.1
   1-Eicosapentenoylglycerophosphocholine (Delta 5, 8, 11, 14, 17), Sn1-Lpc (20:5) [extracellular] => 1-Eicosapentenoylglycerophosphocholine (Delta 5, 8, 11, 14, 17), Sn1-Lpc (20:5) [cytosol]

2648. Transport of 1-Eicosapentenoylglycerophosphocholine (Delta 5, 8, 11, 14, 17), Sn1-Lpc (20:5) (No1)
   ATP [cytosol] + H2O [cytosol] + 1-Eicosapentenoylglycerophosphocholine (Delta 5, 8, 11, 14, 17), Sn1-Lpc (20:5) [cytosol] + 2.1786e-06 prot_O43520 [extracellular] => ADP [cytosol] + H+ [cytosol] + Pi [cytosol] + 1-Eicosapentenoylglycerophosphocholine (Delta 5, 8, 11, 14, 17), Sn1-Lpc (20:5) [extracellular]
   Genes: ATP8B1

2649. Transport of 1-Docosatetraenoylglycerophosphocholine (Delta 7, 10, 13, 16), Sn1-Lpc (22:4), Vescicular, EC 3.6.3.44, 3.6.3.1
   1-Docosatetraenoylglycerophosphocholine (Delta 7, 10, 13, 16), Sn1-Lpc (22:4) [extracellular] => 1-Docosatetraenoylglycerophosphocholine (Delta 7, 10, 13, 16), Sn1-Lpc (22:4) [cytosol]

2650. Transport of 1-Docosatetraenoylglycerophosphocholine (Delta 7, 10, 13, 16), Sn1-Lpc (22:4) (No1)
   ATP [cytosol] + H2O [cytosol] + 1-Docosatetraenoylglycerophosphocholine (Delta 7, 10, 13, 16), Sn1-Lpc (22:4) [cytosol] + 2.1786e-06 prot_O43520 [extracellular] => ADP [cytosol] + H+ [cytosol] + Pi [cytosol] + 1-Docosatetraenoylglycerophosphocholine (Delta 7, 10, 13, 16), Sn1-Lpc (22:4) [extracellular]
   Genes: ATP8B1

2651. Transport of 1-Docosapentenoylglycerophosphocholine (Delta 7, 10, 13, 16, 19), Sn1-Lpc (22:5)-W3, Vescicular, EC 3.6.3.44, 3.6.3.1
   1-Docosapentenoylglycerophosphocholine (Delta 7, 10, 13, 16, 19), Sn1-Lpc (22:5)-W3 [extracellular] => 1-Docosapentenoylglycerophosphocholine (Delta 7, 10, 13, 16, 19), Sn1-Lpc (22:5)-W3 [cytosol]

2652. Transport of 1-Docosapentenoylglycerophosphocholine (Delta 7, 10, 13, 16, 19), Sn1-Lpc (22:5)-W3 (No1)
   ATP [cytosol] + H2O [cytosol] + 1-Docosapentenoylglycerophosphocholine (Delta 7, 10, 13, 16, 19), Sn1-Lpc (22:5)-W3 [cytosol] + 2.1786e-06 prot_O43520 [extracellular] => ADP [cytosol] + H+ [cytosol] + Pi [cytosol] + 1-Docosapentenoylglycerophosphocholine (Delta 7, 10, 13, 16, 19), Sn1-Lpc (22:5)-W3 [extracellular]
   Genes: ATP8B1

2653. Transport of 1-Docosapentenoylglycerophosphocholine (Delta 4, 7, 10, 13, 16), Sn1-Lpc (22:5)-W6, Vescicular, EC 3.6.3.44, 3.6.3.1
   1-Docosapentenoylglycerophosphocholine (Delta 4, 7, 10, 13, 16), Sn1-Lpc (22:5)-W6 [extracellular] => 1-Docosapentenoylglycerophosphocholine (Delta 4, 7, 10, 13, 16), Sn1-Lpc (22:5)-W6 [cytosol]

2654. Transport of 1-Docosapentenoylglycerophosphocholine (Delta 4, 7, 10, 13, 16), Sn1-Lpc (22:5)-W6 (No1)
   ATP [cytosol] + H2O [cytosol] + 1-Docosapentenoylglycerophosphocholine (Delta 4, 7, 10, 13, 16), Sn1-Lpc (22:5)-W6 [cytosol] + 2.1786e-06 prot_O43520 [extracellular] => ADP [cytosol] + H+ [cytosol] + Pi [cytosol] + 1-Docosapentenoylglycerophosphocholine (Delta 4, 7, 10, 13, 16), Sn1-Lpc (22:5)-W6 [extracellular]
   Genes: ATP8B1

2655. Transport of 1-Docosahexenoylglycerophosphocholine (Delta 4, 7, 10, 13, 16, 19), Sn1-Lpc (22:6), Vescicular, EC 3.6.3.44, 3.6.3.1
   1-Docosahexenoylglycerophosphocholine (Delta 4, 7, 10, 13, 16, 19), Sn1-Lpc (22:6) [extracellular] => 1-Docosahexenoylglycerophosphocholine (Delta 4, 7, 10, 13, 16, 19), Sn1-Lpc (22:6) [cytosol]

2656. Transport of 1-Docosahexenoylglycerophosphocholine (Delta 4, 7, 10, 13, 16, 19), Sn1-Lpc (22:6) (No1)
   ATP [cytosol] + H2O [cytosol] + 1-Docosahexenoylglycerophosphocholine (Delta 4, 7, 10, 13, 16, 19), Sn1-Lpc (22:6) [cytosol] + 2.1786e-06 prot_O43520 [extracellular] => ADP [cytosol] + H+ [cytosol] + Pi [cytosol] + 1-Docosahexenoylglycerophosphocholine (Delta 4, 7, 10, 13, 16, 19), Sn1-Lpc (22:6) [extracellular]
   Genes: ATP8B1

2657. Transport of 1-Lignocericylglycerophosphocholine (24:0), Lysopc A C24, Vescicular, EC 3.6.3.44, 3.6.3.1
   1-Lignocericylglycerophosphocholine (24:0), Lysopc A C24 [extracellular] => 1-Lignocericylglycerophosphocholine (24:0), Lysopc A C24 [cytosol]

2658. Transport of 1-Lignocericylglycerophosphocholine (24:0), Lysopc A C24 (No1)
   ATP [cytosol] + H2O [cytosol] + 1-Lignocericylglycerophosphocholine (24:0), Lysopc A C24 [cytosol] + 2.1786e-06 prot_O43520 [extracellular] => ADP [cytosol] + H+ [cytosol] + Pi [cytosol] + 1-Lignocericylglycerophosphocholine (24:0), Lysopc A C24 [extracellular]
   Genes: ATP8B1

2659. Transport of 1-Oleoylglycerophosphocholine (Delta 9), Vescicular, EC 3.6.3.44, 3.6.3.1
   1-Oleoylglycerophosphocholine (Delta 9) [extracellular] => 1-Oleoylglycerophosphocholine (Delta 9) [cytosol]

2660. Transport of 1-Oleoylglycerophosphocholine (Delta 9) (No1)
   ATP [cytosol] + H2O [cytosol] + 1-Oleoylglycerophosphocholine (Delta 9) [cytosol] + 2.1786e-06 prot_O43520 [extracellular] => ADP [cytosol] + H+ [cytosol] + Pi [cytosol] + 1-Oleoylglycerophosphocholine (Delta 9) [extracellular]
   Genes: ATP8B1

2661. Transport of 1-Palmitoylglycerophosphocholine, Vescicular, EC 3.6.3.44, 3.6.3.1
   1-Palmitoylglycerophosphocholine [extracellular] => 1-Palmitoylglycerophosphocholine [cytosol]

2662. Transport of 1-Palmitoylglycerophosphocholine (No1)
   ATP [cytosol] + H2O [cytosol] + 1-Palmitoylglycerophosphocholine [cytosol] + 2.1786e-06 prot_O43520 [extracellular] => ADP [cytosol] + H+ [cytosol] + Pi [cytosol] + 1-Palmitoylglycerophosphocholine [extracellular]
   Genes: ATP8B1

2663. Transport of 1-Palmitoleoylglycerophosphocholine (Delta 9), Vescicular, EC 3.6.3.44, 3.6.3.1
   1-Palmitoleoylglycerophosphocholine (Delta 9) [extracellular] => 1-Palmitoleoylglycerophosphocholine (Delta 9) [cytosol]

2664. Transport of 1-Palmitoleoylglycerophosphocholine (Delta 9) (No1)
   ATP [cytosol] + H2O [cytosol] + 1-Palmitoleoylglycerophosphocholine (Delta 9) [cytosol] + 2.1786e-06 prot_O43520 [extracellular] => ADP [cytosol] + H+ [cytosol] + Pi [cytosol] + 1-Palmitoleoylglycerophosphocholine (Delta 9) [extracellular]
   Genes: ATP8B1

2665. Transport of 1-Stearoylglycerophosphocholine, Vescicular, EC 3.6.3.44, 3.6.3.1
   1-Stearoylglycerophosphocholine [extracellular] => 1-Stearoylglycerophosphocholine [cytosol]

2666. Transport of 1-Stearoylglycerophosphocholine (No1)
   ATP [cytosol] + H2O [cytosol] + 1-Stearoylglycerophosphocholine [cytosol] + 2.1786e-06 prot_O43520 [extracellular] => ADP [cytosol] + H+ [cytosol] + Pi [cytosol] + 1-Stearoylglycerophosphocholine [extracellular]
   Genes: ATP8B1

Subsystem: Transport reactions